ML_bin_9_pep (JianfengLiu1/Biohydrogen_GEMs_iMeta): Threonine and Lysine Metabolism
Organism: an organism or community that the file does not name
7 reactions and 9 genes.
The model file names no subsystems; reactions are grouped by the subsystem or pathway that their identifiers have in BiGG, VMH, KEGG or MetaCyc, so a group may be only a fragment of its pathway.

1. Aspartate-semialdehyde dehydrogenase (ASAD), EC 1.2.1.11
   L-Aspartate 4-semialdehyde + NADP+ + Phosphate <-> 4-Phospho-L-aspartate + H+ + NADPH  (cytosol)
   Genes: ML_bin_9_GM001930

2. Aspartate kinase (ASPK), EC 2.7.2.4
   L-Aspartate + ATP <-> 4-Phospho-L-aspartate + ADP  (cytosol)
   Genes: ML_bin_9_GM001811 or ML_bin_9_GM001931

3. Diaminopimelate epimerase (DAPE), EC 5.1.1.7
   LL-2,6-Diaminoheptanedioate <-> Meso-2,6-Diaminoheptanedioate  (cytosol)
   Genes: ML_bin_9_GM000165

4. Diaminopimelate decarboxylase (DAPDC), EC 4.1.1.20
   Meso-2,6-Diaminoheptanedioate + H+ -> CO2 + L-Lysine  (cytosol)
   Genes: ML_bin_9_GM000009 or ML_bin_9_GM001657

5. Dihydrodipicolinate synthase (DHDPS)
   L-Aspartate 4-semialdehyde + Pyruvate -> 2,3-Dihydrodipicolinate + 2 H2O + H+  (cytosol)
   Genes: ML_bin_9_GM001932

6. Dihydrodipicolinate reductase (NADPH) (DHDPRy), EC 1.3.1.26
   2,3-Dihydrodipicolinate + H+ + NADPH -> NADP+ + 2,3,4,5-Tetrahydrodipicolinate  (cytosol)
   Genes: ML_bin_9_GM001928

7. Threonine aldolase (THRA), EC 4.1.2.48, 4.1.2.5
   L-Threonine -> Acetaldehyde + Glycine  (cytosol)
   Genes: ML_bin_9_GM001658

Genes: ML_bin_9_GM001930, ML_bin_9_GM001811, ML_bin_9_GM001931, ML_bin_9_GM000009, ML_bin_9_GM001657, ML_bin_9_GM000165, ML_bin_9_GM001928, ML_bin_9_GM001932, ML_bin_9_GM001658